# Metabolic pathways - Paenibacillus odorifer (part 4 of 7)
KEGG pathway pod01100
Organism: Paenibacillus odorifer (Prokaryotes > Bacteria > Bacilli > Paenibacillus)
Genes are placed on KEGG's reference pathway by orthology. The organism may not use every step.

Pimeloyl-ACP biosynthesis, BioC-BioH pathway, malonyl-ACP => pimeloyl-ACP (module M00572, partly present):
(2) Malonyl-[acp] methyl ester <=> 3-Ketoglutaryl-[acp] methyl ester. Malonyl-[acp] methyl ester + Malonyl-[acyl-carrier protein] <=> 3-Ketoglutaryl-[acp] methyl ester + CO2 + Acyl-carrier protein (R10115, EC 2.3.1.179). Catalysed by 3-oxoacyl-[acyl-carrier-protein] synthase II: PODO_12875, PODO_13445.
(3) 3-Ketoglutaryl-[acp] methyl ester <=> 3-Hydroxyglutaryl-[acp] methyl ester. 3-Ketoglutaryl-[acp] methyl ester + NADPH + H+ <=> 3-Hydroxyglutaryl-[acp] methyl ester + NADP+ (R10116, EC 1.1.1.100). Catalysed by 3-oxoacyl-[acyl-carrier protein] reductase: PODO_10520, PODO_10720, PODO_11425, PODO_13435, PODO_15075, PODO_18125, PODO_22235, PODO_29510.
(4) 3-Hydroxyglutaryl-[acp] methyl ester <=> Enoylglutaryl-[acp] methyl ester. 3-Hydroxyglutaryl-[acp] methyl ester <=> Enoylglutaryl-[acp] methyl ester + H2O (R10117, EC 4.2.1.59). Catalysed by 3-hydroxyacyl-[acyl-carrier-protein] dehydratase: PODO_19450, PODO_28675.
(5) Enoylglutaryl-[acp] methyl ester <=> Glutaryl-[acp] methyl ester. Reaction R10118. No gene is listed for this step.
(6) Glutaryl-[acp] methyl ester <=> 3-Ketopimeloyl-[acp] methyl ester. Glutaryl-[acp] methyl ester + Malonyl-[acyl-carrier protein] <=> 3-Ketopimeloyl-[acp] methyl ester + CO2 + Acyl-carrier protein (R10119, EC 2.3.1.179). Catalysed by 3-oxoacyl-[acyl-carrier-protein] synthase II: PODO_12875, PODO_13445.
(7) 3-Ketopimeloyl-[acp] methyl ester <=> 3-Hydroxypimeloyl-[acp] methyl ester. 3-Ketopimeloyl-[acp] methyl ester + NADPH + H+ <=> 3-Hydroxypimeloyl-[acp] methyl ester + NADP+ (R10120, EC 1.1.1.100). Catalysed by 3-oxoacyl-[acyl-carrier protein] reductase: PODO_10520, PODO_10720, PODO_11425, PODO_13435, PODO_15075, PODO_18125, PODO_22235, PODO_29510.
(8) 3-Hydroxypimeloyl-[acp] methyl ester <=> Enoylpimeloyl-[acp] methyl ester. 3-Hydroxypimeloyl-[acp] methyl ester <=> Enoylpimeloyl-[acp] methyl ester + H2O (R10121, EC 4.2.1.59). Catalysed by 3-hydroxyacyl-[acyl-carrier-protein] dehydratase: PODO_19450, PODO_28675.
(9) Enoylpimeloyl-[acp] methyl ester <=> Pimeloyl-[acyl-carrier protein] methyl ester. Reaction R10122. No gene is listed for this step.
(10) Pimeloyl-[acyl-carrier protein] methyl ester <=> Pimeloyl-[acyl-carrier protein]. Reaction R09725. No gene is listed for this step.

Adenine ribonucleotide degradation, AMP => Urate (module M00958, partly present):
(1) AMP <=> IMP. Reaction R00181. No gene is listed for this step.
(2) IMP <=> Inosine. IMP + H2O <=> Inosine + Orthophosphate (R01126, EC 3.1.3.5). Catalysed by 5'-nucleotidase: PODO_08875; 2',3'-cyclic-nucleotide 2'-phosphodiesterase / 3'-nucleotidase / 5'-nucleotidase: PODO_01135.
(3) From the substrate of step 1: AMP <=> Adenosine. AMP + H2O <=> Adenosine + Orthophosphate (R00183, EC 3.1.3.5). Catalysed by 5'-nucleotidase: PODO_08875; 2',3'-cyclic-nucleotide 2'-phosphodiesterase / 3'-nucleotidase / 5'-nucleotidase: PODO_01135.
(4) Adenosine <=> Inosine. Adenosine + H2O <=> Inosine + Ammonia (R01560, EC 3.5.4.4). Catalysed by purine-nucleoside/S-methyl-5'-thioadenosine phosphorylase / adenosine deaminase: PODO_23270.
(5) Inosine <=> Hypoxanthine. Inosine + Orthophosphate <=> Hypoxanthine + alpha-D-Ribose 1-phosphate (R01863, EC 2.4.2.1). Catalysed by purine-nucleoside phosphorylase: PODO_21190; purine-nucleoside phosphorylase: PODO_15535, PODO_27190; purine-nucleoside/S-methyl-5'-thioadenosine phosphorylase / adenosine deaminase: PODO_23270; purine/pyrimidine-nucleoside phosphorylase: PODO_05885.
(6) Hypoxanthine <=> Xanthine. Hypoxanthine + NAD+ + H2O <=> Xanthine + NADH + H+ (R01768, EC 1.17.1.4). Catalysed by xanthine dehydrogenase molybdenum-binding subunit: PODO_06590; xanthine dehydrogenase small subunit: PODO_06585.
(7) Xanthine <=> Urate. Xanthine + NAD+ + H2O <=> Urate + NADH + H+ (R02103, EC 1.17.1.4). Catalysed by xanthine dehydrogenase molybdenum-binding subunit: PODO_06590; xanthine dehydrogenase small subunit: PODO_06585.

Purine degradation, xanthine => urea (module M00546, partly present):
(1) Xanthine <=> Urate. Reaction R02103 (PODO_06590, PODO_06585), as in step 7 of module M00958.
(2) Urate <=> 5-Hydroxyisourate. Urate + Oxygen + H2O <=> 5-Hydroxyisourate + Hydrogen peroxide (R02106, EC 1.7.3.3). Catalysed by urate oxidase / 2-oxo-4-hydroxy-4-carboxy-5-ureidoimidazoline decarboxylase: PODO_06605.
(3) 5-Hydroxyisourate <=> 5-Hydroxy-2-oxo-4-ureido-2,5-dihydro-1H-imidazole-5-carboxylate. 5-Hydroxyisourate + H2O <=> 5-Hydroxy-2-oxo-4-ureido-2,5-dihydro-1H-imidazole-5-carboxylate (R06601, EC 3.5.2.17). Catalysed by 5-hydroxyisourate hydrolase: PODO_06610.
(4) 5-Hydroxy-2-oxo-4-ureido-2,5-dihydro-1H-imidazole-5-carboxylate <=> (S)-Allantoin. 5-Hydroxy-2-oxo-4-ureido-2,5-dihydro-1H-imidazole-5-carboxylate <=> (S)-Allantoin + CO2 (R06604, EC 4.1.1.97). Catalysed by 2-oxo-4-hydroxy-4-carboxy-5-ureidoimidazoline decarboxylase: PODO_06600; urate oxidase / 2-oxo-4-hydroxy-4-carboxy-5-ureidoimidazoline decarboxylase: PODO_06605.
(5) (S)-Allantoin <=> Allantoate. (S)-Allantoin + H2O <=> Allantoate (R02425, EC 3.5.2.5). Catalysed by allantoinase: PODO_06615.
(6) Allantoate <=> Urea. Reaction R02422. No gene is listed for this step.

Menaquinone biosynthesis, futalosine pathway (module M00930, partly present):
(1) Chorismate <=> 3-[(1-Carboxyvinyl)oxy]benzoate. Chorismate <=> 3-[(1-Carboxyvinyl)oxy]benzoate + H2O (R10666, EC 4.2.1.151). Catalysed by chorismate dehydratase: PODO_20630.
(2) 3-[(1-Carboxyvinyl)oxy]benzoate <=> 6-Amino-6-deoxyfutalosine. S-Adenosyl-L-methionine + 3-[(1-Carboxyvinyl)oxy]benzoate + H2O <=> 6-Amino-6-deoxyfutalosine + L-Methionine + HCO3- (R10667, EC 2.5.1.120). Catalysed by aminodeoxyfutalosine synthase: PODO_25745.
(3) 6-Amino-6-deoxyfutalosine <=> Futalosine. Reaction R10695. No gene is listed for this step.
(4) Futalosine <=> Dehypoxanthine futalosine. Futalosine + H2O <=> Dehypoxanthine futalosine + Hypoxanthine (R08587, EC 3.2.2.26). Catalysed by futalosine hydrolase: PODO_29285.
(5) Dehypoxanthine futalosine <=> Cyclic dehypoxanthine futalosine. Dehypoxanthine futalosine + S-Adenosyl-L-methionine <=> Cyclic dehypoxanthine futalosine + 5'-Deoxyadenosine + L-Methionine (R08588, EC 1.21.98.1). Catalysed by cyclic dehypoxanthinyl futalosine synthase: PODO_08460.
(6) Cyclic dehypoxanthine futalosine <=> 1,4-Dihydroxy-6-naphthoate. Cyclic dehypoxanthine futalosine <=> 1,4-Dihydroxy-6-naphthoate + Glycerone (R08589, EC 4.1.99.29). Catalysed by 5,8-dihydroxy-2-naphthoate synthase: PODO_29290.

Guanine ribonucleotide degradation, GMP => Urate (module M00959, partly present):
(1) GMP <=> Guanosine. GMP + H2O <=> Guanosine + Orthophosphate (R01227, EC 3.1.3.5). Catalysed by 5'-nucleotidase: PODO_08875; 2',3'-cyclic-nucleotide 2'-phosphodiesterase / 3'-nucleotidase / 5'-nucleotidase: PODO_01135.
(2) Guanosine <=> Guanine. Guanosine + Orthophosphate <=> Guanine + alpha-D-Ribose 1-phosphate (R02147, EC 2.4.2.1). Catalysed by purine-nucleoside phosphorylase: PODO_21190; purine-nucleoside phosphorylase: PODO_15535, PODO_27190; purine-nucleoside/S-methyl-5'-thioadenosine phosphorylase / adenosine deaminase: PODO_23270; purine/pyrimidine-nucleoside phosphorylase: PODO_05885.
(3) Guanine <=> Xanthine. Guanine + H2O <=> Xanthine + Ammonia (R01676, EC 3.5.4.3). Catalysed by guanine deaminase: PODO_01080.
(4) Xanthine <=> Urate. Reaction R02103 (PODO_06590, PODO_06585), as in step 7 of module M00958.

Phenylalanine biosynthesis, chorismate => phenylpyruvate => phenylalanine (module M00024, partly present):
(1) Chorismate <=> Prephenate (R01715, EC 5.4.99.5). Catalysed by chorismate mutase: PODO_20595; chorismate mutase: PODO_24445; 3-deoxy-7-phosphoheptulonate synthase / chorismate mutase: PODO_26970.
(2) Prephenate <=> Phenylpyruvate. Prephenate <=> Phenylpyruvate + H2O + CO2 (R01373, EC 4.2.1.51). Catalysed by prephenate dehydratase: PODO_24430.
(3) Phenylpyruvate <=> L-Phenylalanine. L-Phenylalanine + 2-Oxoglutarate <=> Phenylpyruvate + L-Glutamate (R00694, EC 2.6.1.9). Catalysed by histidinol-phosphate aminotransferase: PODO_20560.

Tyrosine biosynthesis, chorismate => HPP => tyrosine (module M00025, partly present):
(1) Chorismate <=> Prephenate. Reaction R01715 (PODO_20595, PODO_24445, PODO_26970), as in step 1 of module M00024.
(2) Prephenate <=> 3-(4-Hydroxyphenyl)pyruvate. Prephenate + NAD+ <=> 3-(4-Hydroxyphenyl)pyruvate + CO2 + NADH + H+ (R01728, EC 1.3.1.12). Catalysed by prephenate dehydrogenase: PODO_20555.
(3) 3-(4-Hydroxyphenyl)pyruvate <=> L-Tyrosine. L-Tyrosine + 2-Oxoglutarate <=> 3-(4-Hydroxyphenyl)pyruvate + L-Glutamate (R00734, EC 2.6.1.9). Catalysed by histidinol-phosphate aminotransferase: PODO_20560.

Methionine degradation (module M00035, partly present):
(1) L-Methionine <=> S-Adenosyl-L-methionine. Orthophosphate + Diphosphate + S-Adenosyl-L-methionine <=> ATP + L-Methionine + H2O (R00177, EC 2.5.1.6). Catalysed by S-adenosylmethionine synthetase: PODO_28620.
(2) S-Adenosyl-L-methionine <=> S-Adenosyl-L-homocysteine. S-Adenosyl-L-methionine + DNA cytosine <=> S-Adenosyl-L-homocysteine + 5-Methylcytosine in DNA (R04858, EC 2.1.1.37). Catalysed by DNA (cytosine-5)-methyltransferase 1: PODO_03515.
(3) S-Adenosyl-L-homocysteine <=> L-Homocysteine. S-Adenosyl-L-homocysteine + H2O <=> Adenosine + L-Homocysteine (R00192, EC 3.13.2.1). Catalysed by adenosylhomocysteinase: PODO_23375.
(4) L-Serine + L-Homocysteine <=> L-Cystathionine. Reaction R01290. No gene is listed for this step.

Isoleucine biosynthesis, pyruvate => 2-oxobutanoate (module M00535, partly present):
(1) Pyruvate <=> (R)-2-Methylmalate. Reaction R07399. No gene is listed for this step.
(2) (R)-2-Methylmalate <=> 2-Methylmaleate. (R)-2-Methylmalate <=> 2-Methylmaleate + H2O (R03896, EC 4.2.1.35). Catalysed by 3-isopropylmalate/(R)-2-methylmalate dehydratase large subunit: PODO_20320; 3-isopropylmalate/(R)-2-methylmalate dehydratase small subunit: PODO_20315.
(3) 2-Methylmaleate <=> D-erythro-3-Methylmalate. 2-Methylmaleate + H2O <=> D-erythro-3-Methylmalate (R03898, EC 4.2.1.35). Catalysed by 3-isopropylmalate/(R)-2-methylmalate dehydratase large subunit: PODO_20320; 3-isopropylmalate/(R)-2-methylmalate dehydratase small subunit: PODO_20315.
(4) D-erythro-3-Methylmalate <=> 2-Oxobutanoate. 2-Oxobutanoate + CO2 + NADH + H+ <=> D-erythro-3-Methylmalate + NAD+ (R00994, EC 1.1.1.85). Catalysed by 3-isopropylmalate dehydrogenase: PODO_06415.

Assimilatory nitrate reduction, nitrate => ammonia (module M00531, partly present):
(1) Nitrate <=> Nitrite. Nitrite + Acceptor + H2O <=> Nitrate + Reduced acceptor (R00798, EC 1.7.99.-). Catalysed by nitrate reductase / nitrite oxidoreductase, alpha subunit: narZ (PODO_21440); nitrate reductase / nitrite oxidoreductase, beta subunit: narH (PODO_21435); nitrate reductase gamma subunit: PODO_21425.
(2) Nitrite <=> Ammonia. Ammonia + 3 NAD+ + 2 H2O <=> Nitrite + 3 NADH + 3 H+ (R00787, EC 1.7.1.4). Catalysed by nitrite reductase [NAD(P)H] small subunit: PODO_13340, PODO_21855; nitrite reductase [NAD(P)H] large subunit: PODO_13335, PODO_21860. Alternatively: Ammonia + 3 NADP+ + 2 H2O <=> Nitrite + 3 NADPH + 3 H+ (R00789, EC 1.7.1.4). Catalysed by nitrite reductase [NAD(P)H] small subunit: PODO_13340, PODO_21855; nitrite reductase [NAD(P)H] large subunit: PODO_13335, PODO_21860.

Betaine degradation, bacteria, betaine => pyruvate (module M00975, partly present):
(1) Betaine <=> N,N-Dimethylglycine. Reaction R13016. No gene is listed for this step.
(2) N,N-Dimethylglycine <=> Sarcosine. Reaction R01564 or R01565 or R13028. No gene is listed for this step.
(3) Sarcosine <=> Glycine. Sarcosine + H2O + Oxygen <=> Glycine + Formaldehyde + Hydrogen peroxide (R00610, EC 1.5.3.1). Catalysed by sarcosine oxidase: PODO_15245.
(4) Glycine <=> L-Serine. Reaction R00945 (PODO_28785), as in step 1 of module M00140.
(5) L-Serine <=> Pyruvate. L-Serine <=> Pyruvate + Ammonia (R00220, EC 4.3.1.17, 4.3.1.19). Catalysed by L-serine dehydratase: PODO_02270, PODO_02275; threonine dehydratase: PODO_03380.

GDP-D-Rha4N biosynthesis, Fru-6P => GDP-D-Rha4N (module M01006, partly present):
(1) D-Fructose 6-phosphate <=> D-Mannose 6-phosphate. D-Mannose 6-phosphate <=> D-Fructose 6-phosphate (R00772, EC 5.3.1.8). Catalysed by mannose-6-phosphate isomerase: PODO_06265.
(2) D-Mannose 6-phosphate <=> D-Mannose 1-phosphate. Reaction R01818. No gene is listed for this step.
(3) D-Mannose 1-phosphate <=> GDP-mannose. GTP + D-Mannose 1-phosphate <=> Diphosphate + GDP-mannose (R00885, EC 2.7.7.13). Catalysed by mannose-1-phosphate guanylyltransferase: PODO_01540, PODO_01580, PODO_04745.
(4) GDP-mannose <=> GDP-4-dehydro-6-deoxy-D-mannose. Reaction R00888. No gene is listed for this step.
(5) GDP-4-dehydro-6-deoxy-D-mannose <=> GDP-4-amino-4,6-dideoxy-alpha-D-mannose. GDP-4-amino-4,6-dideoxy-alpha-D-mannose + 2-Oxoglutarate <=> GDP-4-dehydro-6-deoxy-D-mannose + L-Glutamate (R10460, EC 2.6.1.102). Catalysed by perosamine synthetase: PODO_11565.

Polyamine biosynthesis, arginine => agmatine => putrescine => spermidine (module M00133, partly present):
(1) L-Arginine <=> Agmatine. L-Arginine <=> Agmatine + CO2 (R00566, EC 4.1.1.19). Catalysed by arginine decarboxylase: PODO_12090.
(2) Agmatine <=> Putrescine. Reaction R01157. No gene is listed for this step.
(3) New starting compound: S-Adenosyl-L-methionine <=> S-Adenosylmethioninamine. Reaction R00178. No gene is listed for this step.
(4) S-Adenosylmethioninamine + Putrescine <=> Spermidine. S-Adenosylmethioninamine + Putrescine <=> 5'-Methylthioadenosine + Spermidine (R01920, EC 2.5.1.16). Catalysed by spermidine synthase: PODO_04220.

Acylglycerol degradation (module M00098, partly present):
(1) Triacylglycerol <=> 1,2-Diacyl-sn-glycerol. Triacylglycerol + H2O <=> 1,2-Diacyl-sn-glycerol + Fatty acid (R02250, EC 3.1.1.3). Catalysed by triacylglycerol lipase: PODO_19315.
(2) 1,2-Diacyl-sn-glycerol <=> 1-Acylglycerol. 1,2-Diacyl-sn-glycerol + H2O <=> 1-Acylglycerol + Fatty acid (R02687, EC 3.1.1.3). Catalysed by triacylglycerol lipase: PODO_19315.
(3) 1-Acylglycerol <=> Glycerol. Reaction R01351. No gene is listed for this step.

Glycogen degradation, glycogen => glucose-6P (module M00855, partly present):
(1) Starch <=> D-Glucose 1-phosphate. Starch + Orthophosphate <=> Amylose + D-Glucose 1-phosphate (R02111, EC 2.4.1.1). Catalysed by glycogen phosphorylase: PODO_02945, PODO_04160; pullulanase: PODO_01620, PODO_08230.
(2) D-Glucose 1-phosphate <=> D-Glucose 6-phosphate (R08639, EC 5.4.2.2). Catalysed by phosphoglucomutase: PODO_28670.

Thiamine salvage pathway, HMP/HET => TMP (module M00899, partly present):
(1) 5-(2-Hydroxyethyl)-4-methylthiazole <=> 4-Methyl-5-(2-phosphooxyethyl)thiazole. ATP + 5-(2-Hydroxyethyl)-4-methylthiazole <=> ADP + 4-Methyl-5-(2-phosphooxyethyl)thiazole (R04448, EC 2.7.1.50). Catalysed by hydroxyethylthiazole kinase: PODO_12755.
(2) New starting compound: 4-Amino-5-hydroxymethyl-2-methylpyrimidine <=> 4-Amino-2-methyl-5-(phosphooxymethyl)pyrimidine. Reaction R03471. No gene is listed for this step.
(3) 4-Amino-2-methyl-5-(phosphooxymethyl)pyrimidine <=> 4-Amino-5-hydroxymethyl-2-methylpyrimidine diphosphate. Reaction R04509. No gene is listed for this step.
(4) 4-Amino-5-hydroxymethyl-2-methylpyrimidine diphosphate + 4-Methyl-5-(2-phosphooxyethyl)thiazole <=> Thiamin monophosphate. 4-Amino-5-hydroxymethyl-2-methylpyrimidine diphosphate + 4-Methyl-5-(2-phosphooxyethyl)thiazole <=> Diphosphate + Thiamin monophosphate (R03223, EC 2.5.1.3). Catalysed by thiamine-phosphate pyrophosphorylase: thiE.

Further reactions:
3-Oxohexanoyl-CoA <=> Butanoyl-CoA + Acetyl-CoA. Acetyl-CoA + Butanoyl-CoA <=> CoA + 3-Oxohexanoyl-CoA (R01177, EC 2.3.1.9). Catalysed by acetyl-CoA C-acetyltransferase: PODO_06080.
Acetoacetyl-CoA <=> Acetyl-CoA. 2 Acetyl-CoA <=> CoA + Acetoacetyl-CoA (R00238, EC 2.3.1.9). Catalysed by acetyl-CoA C-acetyltransferase: PODO_06080.
Propenoyl-CoA <=> Propanoyl-CoA. Propanoyl-CoA + NADP+ <=> Propenoyl-CoA + NADPH + H+ (R00919, EC 1.3.1.-). Catalysed by acrylyl-CoA reductase (NADPH): PODO_11305.
7,9,12-Octaketide intermediate 3 <=> Octaketide bicyclic intermediate. 7,9,12-Octaketide intermediate 3 <=> Octaketide bicyclic intermediate + H2O (R09305, EC 4.-.-.-). Catalysed by cyclase: PODO_07540, PODO_15740.
Catechol <=> 2-Hydroxymuconate semialdehyde. Catechol + Oxygen <=> 2-Hydroxymuconate semialdehyde (R00816, EC 1.13.11.2). Catalysed by catechol 2,3-dioxygenase: PODO_11720.
4-Hydroxy-2-oxopentanoate <=> Pyruvate + Acetaldehyde. Acetaldehyde + Pyruvate <=> 4-Hydroxy-2-oxopentanoate (R00750, EC 4.1.3.39). Catalysed by 4-hydroxy 2-oxovalerate aldolase: PODO_06460.
Acetaldehyde <=> Acetyl-CoA. Acetaldehyde + CoA + NAD+ <=> Acetyl-CoA + NADH + H+ (R00228, EC 1.2.1.10). Catalysed by acetaldehyde dehydrogenase / alcohol dehydrogenase: PODO_21795.
4-Methylcatechol <=> 2-Hydroxy-5-methyl-cis,cis-muconic semialdehyde. 4-Methylcatechol + Oxygen <=> 2-Hydroxy-5-methyl-cis,cis-muconic semialdehyde (R05295, EC 1.13.11.2). Catalysed by catechol 2,3-dioxygenase: PODO_11720.
Phosphoenolpyruvate <=> Oxaloacetate. Orthophosphate + Oxaloacetate <=> H2O + Phosphoenolpyruvate + CO2 (R00345, EC 4.1.1.31). Catalysed by phosphoenolpyruvate carboxylase: PODO_27340.
2-Oxoglutarate + Acetyl-CoA <=> (R)-2-Hydroxybutane-1,2,4-tricarboxylate. Acetyl-CoA + H2O + 2-Oxoglutarate <=> (R)-2-Hydroxybutane-1,2,4-tricarboxylate + CoA (R00271, EC 2.3.3.14). Catalysed by homocitrate synthase NifV: PODO_25015.
(R)-3-Hydroxybutanoyl-CoA <=> Crotonoyl-CoA. (R)-3-Hydroxybutanoyl-CoA <=> Crotonoyl-CoA + H2O (R03027, EC 4.2.1.55). Catalysed by 3-hydroxybutyryl-CoA dehydratase: PODO_06090.
2-Oxoglutarate <=> L-Glutamate. L-Glutamate + NADP+ + H2O <=> 2-Oxoglutarate + Ammonia + NADPH + H+ (R00248, EC 1.4.1.13, 1.4.1.4). Catalysed by glutamate dehydrogenase (NADP+): PODO_29460; glutamate synthase (NADPH) large chain: PODO_04870; glutamate synthase (NADPH) small chain: PODO_01625, PODO_16805.
5'-Methylthioadenosine <=> 5-Methylthio-D-ribose. 5'-Methylthioadenosine + H2O <=> Adenine + 5-Methylthio-D-ribose (R01401, EC 3.2.2.9). Catalysed by adenosylhomocysteine nucleosidase: PODO_12180.
5'-Methylthioadenosine <=> S-Methyl-5-thio-D-ribose 1-phosphate. 5'-Methylthioadenosine + Orthophosphate <=> Adenine + S-Methyl-5-thio-D-ribose 1-phosphate (R01402, EC 2.4.2.28). Catalysed by purine-nucleoside/S-methyl-5'-thioadenosine phosphorylase / adenosine deaminase: PODO_23270.
Sirohydrochlorin <=> Cobalt-sirohydrochlorin. Sirohydrochlorin + Cobalt ion <=> Cobalt-sirohydrochlorin + 2 H+ (R05807, EC 4.99.1.3). Catalysed by sirohydrochlorin cobaltochelatase: PODO_03460.
trans-Anhydromevalonate 5-phosphate <=> Isopentenyl phosphate. trans-Anhydromevalonate 5-phosphate <=> Isopentenyl phosphate + CO2 (R12895, EC 4.1.1.126). Catalysed by flavin prenyltransferase: PODO_20635.
Dolichyl phosphate D-mannose + [Protein]-L-serine <=> (Man)1 (Ser/Thr)1. Dolichyl phosphate D-mannose + [Protein]-L-serine <=> Dolichyl phosphate + G13027 (R07620, EC 2.4.1.109). Catalysed by dolichyl-phosphate-mannose-protein mannosyltransferase: PODO_03220, PODO_03225.
L-2-Aminoadipate <=> 2-Oxoadipate. L-2-Aminoadipate + 2-Oxoglutarate <=> 2-Oxoadipate + L-Glutamate (R01939, EC 2.6.1.39). Catalysed by 2-aminoadipate transaminase: PODO_08595, PODO_23525.
D-Glycerate <=> 2-Phospho-D-glycerate. D-Glycerate + ATP <=> 2-Phospho-D-glycerate + ADP (R08572, EC 2.7.1.165). Catalysed by glycerate 2-kinase: PODO_29605.
2-Phosphoglycolate <=> Glycolate. 2-Phosphoglycolate + H2O <=> Glycolate + Orthophosphate (R01334, EC 3.1.3.18). Catalysed by phosphoglycolate phosphatase: PODO_01430, PODO_08160, PODO_09155, PODO_14250.
Glyoxylate + L-Glutamate <=> 2-Oxoglutarate + Glycine. Glycine + 2-Oxoglutarate <=> Glyoxylate + L-Glutamate (R00372, EC 2.6.1.44, 2.6.1.-). Catalysed by alanine-glyoxylate transaminase / (R)-3-amino-2-methylpropionate-pyruvate transaminase: PODO_02490; 2-aminoadipate transaminase: PODO_08595, PODO_23525.
Glyoxylate <=> Glycine. L-Alanine + Glyoxylate <=> Pyruvate + Glycine (R00369, EC 2.6.1.44, 2.6.1.-). Catalysed by alanine-glyoxylate transaminase / (R)-3-amino-2-methylpropionate-pyruvate transaminase: PODO_02490; 2-aminoadipate transaminase: PODO_08595, PODO_23525.
Uridine <=> alpha-D-Ribose 1-phosphate. Uridine + Orthophosphate <=> Uracil + alpha-D-Ribose 1-phosphate (R01876, EC 2.4.2.2). Catalysed by pyrimidine-nucleoside phosphorylase: deoA (PODO_21180); purine/pyrimidine-nucleoside phosphorylase: PODO_05885.
D-Ribulose 1-phosphate <=> Glycerone phosphate. D-Ribulose 1-phosphate <=> Glycerone phosphate + Glycolaldehyde (R12696, EC 4.1.2.17). Catalysed by L-fuculose-phosphate aldolase: PODO_07710.
1,4-Dihydroxy-2-naphthoate + all-trans-Polyprenyl diphosphate <=> Demethylmenaquinol. all-trans-Polyprenyl diphosphate + 1,4-Dihydroxy-2-naphthoate <=> Demethylmenaquinol + Diphosphate + CO2 (R10757, EC 2.5.1.74). Catalysed by 1,4-dihydroxy-2-naphthoate polyprenyltransferase: PODO_29130, PODO_29140.
Demethylmenaquinol <=> Menaquinol. Demethylmenaquinol + S-Adenosyl-L-methionine <=> Menaquinol + S-Adenosyl-L-homocysteine (R09736, EC 2.1.1.163). Catalysed by demethylmenaquinone methyltransferase / 2-methoxy-6-polyprenyl-1,4-benzoquinol methylase: PODO_20645.
4-Hydroxybenzoate + all-trans-Polyprenyl diphosphate <=> 4-Hydroxy-3-polyprenylbenzoate. all-trans-Polyprenyl diphosphate + 4-Hydroxybenzoate <=> 4-Hydroxy-3-polyprenylbenzoate + Diphosphate (R05000, EC 2.5.1.39). Catalysed by 4-hydroxybenzoate polyprenyltransferase: PODO_02495, PODO_20640.
4-Hydroxy-3-polyprenylbenzoate <=> 2-Polyprenylphenol. 2-Polyprenylphenol + CO2 <=> 4-Hydroxy-3-polyprenylbenzoate (R04985, EC 4.1.1.98). Catalysed by 4-hydroxy-3-polyprenylbenzoate decarboxylase: PODO_09690; flavin prenyltransferase: PODO_20635.
2-Methoxy-6-all-trans-polyprenyl-1,4-benzoquinol <=> 5-Methoxy-2-methyl-3-(all-trans-polyprenyl)benzene-1,4-diol. S-Adenosyl-L-methionine + 2-Methoxy-6-all-trans-polyprenyl-1,4-benzoquinol <=> S-Adenosyl-L-homocysteine + 5-Methoxy-2-methyl-3-(all-trans-polyprenyl)benzene-1,4-diol (R09737, EC 2.1.1.201). Catalysed by demethylmenaquinone methyltransferase / 2-methoxy-6-polyprenyl-1,4-benzoquinol methylase: PODO_20645.
UDP-glucose <=> UDP-glucuronate. UDP-glucose + H2O + 2 NAD+ <=> UDP-glucuronate + 2 NADH + 2 H+ (R00286, EC 1.1.1.22). Catalysed by UDPglucose 6-dehydrogenase: PODO_04740.
beta-D-Glucuronoside <=> D-Glucuronate. H2O + beta-D-Glucuronoside <=> D-Glucuronate + Alcohol (R01478, EC 3.2.1.31). Catalysed by beta-glucuronidase: PODO_15495.
D-Xylulose <=> D-Xylulose 5-phosphate. ATP + D-Xylulose <=> ADP + D-Xylulose 5-phosphate (R01639, EC 2.7.1.17). Catalysed by xylulokinase: PODO_26880.
(GlcA)2 (GlcNAc)1 (S)1 <=> (GlcA)1 (GlcNAc)1 (S)1. G13040 + H2O <=> G09660 + D-Glucuronate (R07818, EC 3.2.1.31). Catalysed by beta-glucuronidase: PODO_15495.
(3S)-3-Hydroxyadipyl-CoA <=> 3-Oxoadipyl-CoA. (3S)-3-Hydroxyadipyl-CoA + NAD+ <=> 3-Oxoadipyl-CoA + NADH + H+ (R06941, EC 1.1.1.157). Catalysed by 3-hydroxybutyryl-CoA dehydrogenase: PODO_20385.
2,5-Diamino-6-(5-phospho-D-ribosylamino)pyrimidin-4(3H)-one <=> 2,5-Diamino-6-(5-phospho-D-ribitylamino)pyrimidin-4(3H)-one. 2,5-Diamino-6-(5-phospho-D-ribosylamino)pyrimidin-4(3H)-one + NADH + H+ <=> 2,5-Diamino-6-(5-phospho-D-ribitylamino)pyrimidin-4(3H)-one + NAD+ (R09375, EC 1.1.1.302). Catalysed by 2,5-diamino-6-(ribosylamino)-4(3H)-pyrimidinone 5'-phosphate reductase: PODO_30155.
L-Leucine <=> 4-Methyl-2-oxopentanoate. L-Leucine + 2-Oxoglutarate <=> 4-Methyl-2-oxopentanoate + L-Glutamate (R01090, EC 2.6.1.42). Catalysed by branched-chain amino acid aminotransferase: PODO_24425.
4-Methyl-2-oxopentanoate + Thiamin diphosphate <=> 3-Methyl-1-hydroxybutyl-ThPP + CO2 (R07601, EC 1.2.4.4). Catalysed by 2-oxoisovalerate dehydrogenase E1 component subunit alpha: PODO_21265; 2-oxoisovalerate dehydrogenase E1 component subunit beta: PODO_21260.
3-Methyl-1-hydroxybutyl-ThPP + Enzyme N6-(lipoyl)lysine <=> [Dihydrolipoyllysine-residue (2-methylpropanoyl)transferase] S-(3-methylbutanoyl)dihydrolipoyllysine + Thiamin diphosphate (R07602, EC 1.2.4.4). Catalysed by 2-oxoisovalerate dehydrogenase E1 component subunit alpha: PODO_21265; 2-oxoisovalerate dehydrogenase E1 component subunit beta: PODO_21260.
[Dihydrolipoyllysine-residue (2-methylpropanoyl)transferase] S-(3-methylbutanoyl)dihydrolipoyllysine <=> 3-Methylbutanoyl-CoA + Enzyme N6-(dihydrolipoyl)lysine. 3-Methylbutanoyl-CoA + Enzyme N6-(dihydrolipoyl)lysine <=> CoA + [Dihydrolipoyllysine-residue (2-methylpropanoyl)transferase] S-(3-methylbutanoyl)dihydrolipoyllysine (R04097, EC 2.3.1.168). Catalysed by 2-oxoisovalerate dehydrogenase E2 component (dihydrolipoyl transacylase): PODO_21255.
Anthraniloyl-CoA <=> 2-Methylquinolin-4-ol. Anthraniloyl-CoA + 2 Malonyl-CoA <=> 2-Methylquinolin-4-ol + 3 CO2 + 3 CoA (R12049, EC 2.3.1.-). Catalysed by acyl carrier protein: PODO_11605, PODO_11640, PODO_13440.
Indoleglycerol phosphate <=> Indole. Indoleglycerol phosphate <=> Indole + D-Glyceraldehyde 3-phosphate (R02340, EC 4.2.1.20). Catalysed by tryptophan synthase alpha chain: PODO_20565; tryptophan synthase beta chain: PODO_20570.
Nitrogen <=> Ammonia. 16 ATP + Nitrogen + 8 Reduced ferredoxin + 8 H+ + 16 H2O <=> 16 Orthophosphate + 16 ADP + 8 Oxidized ferredoxin + 2 Ammonia + Hydrogen (R05185, EC 1.18.6.1). Catalysed by nitrogenase molybdenum-iron protein alpha chain: PODO_25050; nitrogenase iron protein NifH: nifH (PODO_25055); nitrogenase molybdenum-iron protein beta chain: PODO_25045.
L-2-Amino-6-oxoheptanedioate <=> meso-2,6-Diaminoheptanedioate. meso-2,6-Diaminoheptanedioate + NADP+ + H2O <=> L-2-Amino-6-oxoheptanedioate + Ammonia + NADPH + H+ (R02755, EC 1.4.1.16). Catalysed by diaminopimelate dehydrogenase: PODO_24560.
Acetate <=> Acetyl-CoA. ATP + Acetate + CoA <=> AMP + Diphosphate + Acetyl-CoA (R00235, EC 6.2.1.1). Catalysed by acetyl-CoA synthetase: PODO_03970, PODO_12190.
5,10-Methylenetetrahydrofolate <=> 5-Methyltetrahydrofolate. 5-Methyltetrahydrofolate + NAD+ <=> 5,10-Methylenetetrahydrofolate + NADH + H+ (R07168, EC 1.5.1.54). Catalysed by methionine synthase / methylenetetrahydrofolate reductase (NADH): PODO_12330.
2-Oxo-3-hydroxy-4-phosphobutanoate <=> O-Phospho-4-hydroxy-L-threonine. O-Phospho-4-hydroxy-L-threonine + 2-Oxoglutarate <=> 2-Oxo-3-hydroxy-4-phosphobutanoate + L-Glutamate (R05085, EC 2.6.1.52). Catalysed by phosphoserine aminotransferase: PODO_08565.
O-Phospho-L-serine <=> N-[(2S)-2-Amino-2-carboxyethyl]-L-glutamate. O-Phospho-L-serine + L-Glutamate <=> N-[(2S)-2-Amino-2-carboxyethyl]-L-glutamate + Orthophosphate (R11705, EC 2.5.1.140). Catalysed by N-(2-amino-2-carboxyethyl)-L-glutamate synthase: PODO_10810.
Thiamin monophosphate <=> Thiamine. Thiamin monophosphate + H2O <=> Thiamine + Orthophosphate (R02135, EC 3.1.3.1, 3.1.3.100). Catalysed by alkaline phosphatase: PODO_19005, PODO_19760; ribosome biogenesis GTPase / thiamine phosphate phosphatase: PODO_12395, PODO_17125.
Thiamine <=> Thiamin diphosphate. ATP + Thiamine <=> AMP + Thiamin diphosphate (R00619, EC 2.7.6.2). Catalysed by thiamine pyrophosphokinase: PODO_16855.
UDP-N-acetyl-alpha-D-glucosamine <=> UDP-2-acetamido-2,6-dideoxy-beta-L-arabino-hexos-4-ulose. UDP-N-acetyl-alpha-D-glucosamine <=> UDP-2-acetamido-2,6-dideoxy-beta-L-arabino-hexos-4-ulose + H2O (R09697, EC 4.2.1.115). Catalysed by UDP-N-acetylglucosamine 4,6-dehydratase: PODO_25410.
2-trans,6-trans-Farnesal <=> Farnesoic acid. 2-trans,6-trans-Farnesal + NAD+ + H2O <=> Farnesoic acid + NADH + H+ (R08146, EC 1.2.1.3). Catalysed by aldehyde dehydrogenase (NAD+): PODO_29355.
L-Threonine <=> 2-Oxobutanoate. L-Threonine <=> 2-Oxobutanoate + Ammonia (R00996, EC 4.3.1.19). Catalysed by threonine dehydratase: PODO_03380.
(Gal)1 (GlcNAc)2 (S)1 <=> (Gal)1 (GlcNAc)1 (S)1. G13074 + H2O <=> G01391 + N-Acetyl-D-glucosamine (R07809, EC 3.2.1.52). Catalysed by hexosaminidase: PODO_04655, PODO_17555.
(Gal)1 (GlcNAc)2 (S)2 <=> (Gal)1 (GlcNAc)1 (S)1. G13073 + H2O <=> G01391 + N-Acetyl-D-glucosamine 6-sulfate (R07810, EC 3.2.1.52). Catalysed by hexosaminidase: PODO_04655, PODO_17555.
S-Adenosyl-L-homocysteine <=> S-Ribosyl-L-homocysteine. S-Adenosyl-L-homocysteine + H2O <=> S-Ribosyl-L-homocysteine + Adenine (R00194, EC 3.2.2.9). Catalysed by adenosylhomocysteine nucleosidase: PODO_12180.
7,8-Dihydroneopterin 3'-triphosphate <=> 6-Pyruvoyltetrahydropterin. 7,8-Dihydroneopterin 3'-triphosphate <=> 6-Pyruvoyltetrahydropterin + Triphosphate (R04286, EC 4.2.3.12). Catalysed by 6-pyruvoyltetrahydropterin/6-carboxytetrahydropterin synthase: PODO_16280.
Ammonia <=> L-Glutamine. ATP + L-Glutamate + Ammonia <=> ADP + Orthophosphate + L-Glutamine (R00253, EC 6.3.1.2). Catalysed by glutamine synthetase: PODO_08530, PODO_16995.
(2R)-3-Sulfolactate <=> 3-Sulfopyruvate. (2R)-3-Sulfolactate + NAD+ <=> 3-Sulfopyruvate + NADH + H+ (R07136, EC 1.1.1.37). Catalysed by malate dehydrogenase: PODO_09425.
3-Oxopropanoate <=> Acetyl-CoA. 3-Oxopropanoate + CoA + NAD+ <=> Acetyl-CoA + CO2 + NADH + H+ (R00705, EC 1.2.1.18, 1.2.1.27). Catalysed by malonate-semialdehyde dehydrogenase (acetylating) / methylmalonate-semialdehyde dehydrogenase: PODO_01830, PODO_29210.
3-Oxopropanoate <=> Acetyl-CoA. 3-Oxopropanoate + CoA + NADP+ <=> Acetyl-CoA + CO2 + NADPH + H+ (R00706, EC 1.2.1.18). Catalysed by malonate-semialdehyde dehydrogenase (acetylating) / methylmalonate-semialdehyde dehydrogenase: PODO_01830, PODO_29210.
O-Phospho-L-homoserine <=> L-Threonine. O-Phospho-L-homoserine + H2O <=> L-Threonine + Orthophosphate (R01466, EC 4.2.3.1). Catalysed by threonine synthase: PODO_04270.
Reduced FMN <=> FMN. Reduced FMN + NAD+ <=> FMN + NADH + H+ (R05705, EC 1.5.1.39). Catalysed by FMN reductase [NAD(P)H]: PODO_25615.
L-Xylulose 5-phosphate <=> L-Ribulose 5-phosphate. L-Ribulose 5-phosphate <=> L-Xylulose 5-phosphate (R03244, EC 5.1.3.22). Catalysed by L-ribulose-5-phosphate 3-epimerase: PODO_22080.
L-Ribulose 5-phosphate <=> D-Xylulose 5-phosphate (R05850, EC 5.1.3.4). Catalysed by L-ribulose-5-phosphate 4-epimerase: araD (PODO_15025).
3-Aminopropanal <=> beta-Alanine. 3-Aminopropanal + NAD+ + H2O <=> beta-Alanine + NADH + H+ (R00904, EC 1.2.1.3). Catalysed by aldehyde dehydrogenase (NAD+): PODO_29355.
L-Glutamate + L-Cysteine <=> gamma-L-Glutamyl-L-cysteine. ATP + L-Glutamate + L-Cysteine <=> ADP + Orthophosphate + gamma-L-Glutamyl-L-cysteine (R00894, EC 6.3.2.2). Catalysed by glutamate---cysteine ligase: PODO_03900.
Decaprenol phosphate + UDP-N-acetyl-D-glucosamine <=> GlcNAc-pyrophosphoryldecaprenol. UDP-N-acetyl-D-glucosamine + Decaprenol phosphate <=> UMP + GlcNAc-pyrophosphoryldecaprenol (R12075, EC 2.7.8.35). Catalysed by UDP-GlcNAc:undecaprenyl-phosphate/decaprenyl-phosphate GlcNAc-1-phosphate transferase: PODO_28650.
1D-myo-Inositol 3-phosphate <=> myo-Inositol. 1D-myo-Inositol 3-phosphate + H2O <=> myo-Inositol + Orthophosphate (R01187, EC 3.1.3.25). Catalysed by myo-inositol-1(or 4)-monophosphatase: PODO_03115.
N4-Acetylaminobutanal <=> 4-Acetamidobutanoate. N4-Acetylaminobutanal + NAD+ + H2O <=> 4-Acetamidobutanoate + NADH + H+ (R05050, EC 1.2.1.3). Catalysed by aldehyde dehydrogenase (NAD+): PODO_29355.
